Biotin biosynthesis in Staphylococcus aureus subsp. aureus JH1
Subsystem of Staphylococcus aureus subsp. aureus JH1 SEED model (ModelSEED/ProjectNotebooks), a genome-scale metabolic model of Staphylococcus aureus subsp. aureus JH1. It holds 6 reactions and 6 genes.

1. Biotin:CoA ligase (AMP-forming), EC 6.2.1.11
   PPi + Biotinyl-5-AMP => ATP + H+ + BIOT  (cytosol)
   Genes: peg.1253

2. 6-Carboxyhyxanoate:CoA ligase (AMP-forming), EC 6.2.1.14
   ATP + CoA + H+ + Pimelate => PPi + AMP + Pimeloyl-CoA  (cytosol)
   Genes: peg.650

3. 6-Carboxyhexanoyl-CoA:L-alanine C-carboxyhexanoyltransferase, EC 2.3.1.47
   L-Alanine + H+ + Pimeloyl-CoA => CoA + CO2 + 8-Amino-7-oxononanoate  (cytosol)
   Genes: peg.649

4. S-Adenosyl-L-methionine:8-amino-7-oxononanoate aminotransferase, EC 2.6.1.62
   S-Adenosyl-L-methionine + 8-Amino-7-oxononanoate <=> 7-8-Diaminononanoate + S-Adenosyl-4-methylthio-2-oxobutanoate  (cytosol)
   Genes: peg.647

5. 7,8-Diaminononanoate:carbon-dioxide cyclo-ligase, EC 6.3.3.3
   ATP + CO2 + 7-8-Diaminononanoate => ADP + Phosphate + 3 H+ + Dethiobiotin  (cytosol)
   Genes: peg.646

6. Dethiobiotin:sulfur sulfurtransferase, EC 2.8.1.6
   2 S-Adenosyl-L-methionine + S + Dethiobiotin => 2 L-Methionine + BIOT + 2 5'-Deoxyadenosine  (cytosol)
   Genes: peg.648

Genes: peg.649, peg.1253, peg.646, peg.647, peg.650, peg.648